NAD Metabolism in an organism or community that the file does not name
Subsystem of SRR9220016.asm1 (Gibbons-Lab/2021_microbiome_course_data), a genome-scale metabolic model of an organism or community that the file does not name. It holds 5 reactions and 6 genes.
The model file names no subsystems; reactions are grouped by the subsystem or pathway that their identifiers have in BiGG, VMH, KEGG or MetaCyc, so a group may be only a fragment of its pathway.

reaction | equation | compartment | EC | gene rule | PMID
Deamino-NAD+ nucleotidohydrolase | Deamino-NAD+ + H2O → AMP + 2 H+ + Nicotinate D-ribonucleotide | cytosol | 3.6.1.22, 3.6.1.9 | k141_82_11 | -
5'-nucleotidase | H2O + Nicotinate D-ribonucleotide → Nicotinate D-ribonucleoside + Phosphate | cytosol | 3.1.3.-, 3.1.3.5 | k141_110_15 or k141_48_75 or k141_51_426 | -
Nicotinate-mononucleotide adenylyltransferase | ATP + Deamino-NAD+ + L-Glutamine + H2O → AMP + L-Glutamate + H+ + NAD+ + Diphosphate | cytosol | 6.3.5.1 | k141_40_230 | -
Nicotinamide ribonucleotide phosphohydrolase | H2O + NMN → Phosphate + N Ribosylnicotinamide | cytosol | 3.1.3.-, 3.1.3.5 | k141_110_15 or k141_48_75 or k141_51_426 | -
Purine nucleoside phosphorylase | Phosphate + N Ribosylnicotinamide ⇌ H+ + Nicotinamide + Alpha-D-Ribose 1-phosphate | cytosol | 2.4.2.1 | k141_90_155 | -